One subsystem of AGORA2 Escherichia coli EC4013, a genome-scale metabolic model of Escherichia coli EC4013, version 2.01: 1139 reactions (part 3 of 6).

reaction | equation | compartment | EC | gene rule | PMID
Glucuronate transport in via proton symport cerivastatin-M1-glucuronide, periplasmatic | cerivastatin-M1-glucuronide [periplasm] + H+ [periplasm] -> cerivastatin-M1-glucuronide [cytosol] + H+ [cytosol] | several | - | - | -
cerivastatin-M23-glucuronide diffusion extracellular to periplasm | cerivastatin-M23-glucuronide [extracellular space] <-> cerivastatin-M23-glucuronide [periplasm] | several | - | - | -
Glucuronate transport in via proton symport cerivastatin-M23-glucuronide, periplasmatic | cerivastatin-M23-glucuronide [periplasm] + H+ [periplasm] -> cerivastatin-M23-glucuronide [cytosol] + H+ [cytosol] | several | - | - | -
Cyanate diffusion extracellular to periplasm | Cyanate [extracellular space] <-> Cyanate [periplasm] | several | - | - | -
Cyanate transport via proton symport, periplasmatic | Cyanate [periplasm] + H+ [periplasm] -> Cyanate [cytosol] + H+ [cytosol] | several | - | - | -
Cytidine diffusion extracellular to periplasm | Cytidine [extracellular space] <-> Cytidine [periplasm] | several | - | - | -
cytidine transport in via proton symport, periplasmatic | Cytidine [periplasm] + H+ [periplasm] -> Cytidine [cytosol] + H+ [cytosol] | several | - | - | -
Cytidine Transport in via Sodium Symport, periplasmatic | Cytidine [periplasm] + Sodium [periplasm] -> Cytidine [cytosol] + Sodium [cytosol] | several | - | - | -
Clonazepam diffusion extracellular to periplasm | Clonazepam [extracellular space] <-> Clonazepam [periplasm] | several | - | - | -
Deaminated Amiodarone Glucuronide (M14) diffusion extracellular to periplasm | Deaminated Amiodarone Glucuronide (M14) [extracellular space] <-> Deaminated Amiodarone Glucuronide (M14) [periplasm] | several | - | - | -
Glucuronate transport in via proton symport Deaminated Amiodarone Glucuronide (M14), periplasmatic | Deaminated Amiodarone Glucuronide (M14) [periplasm] + H+ [periplasm] -> Deaminated Amiodarone Glucuronide (M14) [cytosol] + H+ [cytosol] | several | - | - | -
beta-glucuronidase reaction product export Deaminated Amiodarone (M5), periplasmatic | Deaminated Amiodarone (M5) [cytosol] -> Deaminated Amiodarone (M5) [periplasm] | several | - | - | -
Deaminated Amiodarone (M5) diffusion extracellular to periplasm | Deaminated Amiodarone (M5) [extracellular space] <-> Deaminated Amiodarone (M5) [periplasm] | several | - | - | -
2-deoxyadenosine diffusion extracellular to periplasm | 2-deoxyadenosine [extracellular space] <-> 2-deoxyadenosine [periplasm] | several | - | - | -
deoxyadenosine transport in via proton symport reversible, periplasmatic | 2-deoxyadenosine [periplasm] + H+ [periplasm] <-> 2-deoxyadenosine [cytosol] + H+ [cytosol] | several | - | - | -
Diclofenac Acyl Glucuronide diffusion extracellular to periplasm | Diclofenac Acyl Glucuronide [extracellular space] <-> Diclofenac Acyl Glucuronide [periplasm] | several | - | - | -
Glucuronate transport in via proton symport Diclofenac Acyl Glucuronide, periplasmatic | Diclofenac Acyl Glucuronide [periplasm] + H+ [periplasm] -> Diclofenac Acyl Glucuronide [cytosol] + H+ [cytosol] | several | - | - | -
beta-glucuronidase reaction product export Diclofenac, periplasmatic | Diclofenac [cytosol] -> Diclofenac [periplasm] | several | - | - | -
Diclofenac diffusion extracellular to periplasm | Diclofenac [extracellular space] <-> Diclofenac [periplasm] | several | - | - | -
deoxycholic acid diffusion extracellular to periplasm | deoxycholic acid [extracellular space] <-> deoxycholic acid [periplasm] | several | - | - | -
Deoxycytidine diffusion extracellular to periplasm | Deoxycytidine [extracellular space] <-> Deoxycytidine [periplasm] | several | - | - | -
deoxycytidine transport in via proton symport reversible, periplasmatic | Deoxycytidine [periplasm] + H+ [periplasm] <-> Deoxycytidine [cytosol] + H+ [cytosol] | several | - | - | -
Di-N-Desethylamiodarone Glucuronide Conjugate (DDEA_Glc)  diffusion extracellular to periplasm | Di-N-Desethylamiodarone Glucuronide Conjugate (DDEA_Glc) [extracellular space] <-> Di-N-Desethylamiodarone Glucuronide Conjugate (DDEA_Glc) [periplasm] | several | - | - | -
Glucuronate transport in via proton symport Di-N-Desethylamiodarone Glucuronide Conjugate (DDEA_Glc), periplasmatic | Di-N-Desethylamiodarone Glucuronide Conjugate (DDEA_Glc) [periplasm] + H+ [periplasm] -> Di-N-Desethylamiodarone Glucuronide Conjugate (DDEA_Glc) [cytosol] + H+ [cytosol] | several | - | - | -
beta-glucuronidase reaction product export Di-N-Desethylamiodarone (DDEA), periplasmatic | Di-N-Desethylamiodarone (DDEA) [cytosol] -> Di-N-Desethylamiodarone (DDEA) [periplasm] | several | - | - | -
Di-N-Desethylamiodarone (DDEA)  diffusion extracellular to periplasm | Di-N-Desethylamiodarone (DDEA) [extracellular space] <-> Di-N-Desethylamiodarone (DDEA) [periplasm] | several | - | - | -
Desmethylastemozole Glucuronide diffusion extracellular to periplasm | Desmethylastemozole Glucuronide [extracellular space] <-> Desmethylastemozole Glucuronide [periplasm] | several | - | - | -
Glucuronate transport in via proton symport Desmethylastemozole Glucuronide, periplasmatic | Desmethylastemozole Glucuronide [periplasm] + H+ [periplasm] -> Desmethylastemozole Glucuronide [cytosol] + H+ [cytosol] | several | - | - | -
beta-glucuronidase reaction product export Desmethylastemizole, periplasmatic | Desmethylastemizole [cytosol] -> Desmethylastemizole [periplasm] | several | - | - | -
Desmethylastemizole diffusion extracellular to periplasm | Desmethylastemizole [extracellular space] <-> Desmethylastemizole [periplasm] | several | - | - | -
Gemcitabine diffusion extracellular to periplasm | Gemcitabine [extracellular space] <-> Gemcitabine [periplasm] | several | - | - | -
Cytidine Deaminase (Gemcitabine), periplasmatic | Gemcitabine + H2O + H+ -> 2,2-Difluorodeoxyuridine + Ammonium | periplasm | - | - | -
2,2-Difluorodeoxyuridine diffusion extracellular to periplasm | 2,2-Difluorodeoxyuridine [extracellular space] <-> 2,2-Difluorodeoxyuridine [periplasm] | several | - | - | -
glycochenodeoxycholate diffusion extracellular to periplasm | glycochenodeoxycholate [extracellular space] <-> glycochenodeoxycholate [periplasm] | several | - | - | -
Deoxyguanosine diffusion extracellular to periplasm | Deoxyguanosine [extracellular space] <-> Deoxyguanosine [periplasm] | several | - | - | -
deoxyguanosine transport in via proton symport, periplasmatic | Deoxyguanosine [periplasm] + H+ [periplasm] -> Deoxyguanosine [cytosol] + H+ [cytosol] | several | - | - | -
2,3-dihydroxicinnamic acid diffusion extracellular to periplasm | 2,3-dihydroxicinnamic acid [extracellular space] <-> 2,3-dihydroxicinnamic acid [periplasm] | several | - | - | -
2,3-dihydroxicinnamic acid transport in via proton symport reversible, periplasmatic | 2,3-dihydroxicinnamic acid [periplasm] + H+ [periplasm] <-> 2,3-dihydroxicinnamic acid [cytosol] + H+ [cytosol] | several | - | - | -
3-(2,3-Dihydroxyphenyl)propanoate diffusion extracellular to periplasm | 3-(2,3-Dihydroxyphenyl)propanoate [extracellular space] <-> 3-(2,3-Dihydroxyphenyl)propanoate [periplasm] | several | - | - | -
3-(2,3-Dihydroxyphenyl)propanoate transport in via proton symport reversible, periplasmatic | 3-(2,3-Dihydroxyphenyl)propanoate [periplasm] + H+ [periplasm] <-> 3-(2,3-Dihydroxyphenyl)propanoate [cytosol] + H+ [cytosol] | several | - | - | -
Digoxin 16-Glucuronide diffusion extracellular to periplasm | Digoxin 16-Glucuronide [extracellular space] <-> Digoxin 16-Glucuronide [periplasm] | several | - | - | -
Glucuronate transport in via proton symport Digoxin 16-Glucuronide, periplasmatic | Digoxin 16-Glucuronide [periplasm] + H+ [periplasm] -> Digoxin 16-Glucuronide [cytosol] + H+ [cytosol] | several | - | - | -
beta-glucuronidase reaction product export Digoxin, periplasmatic | Digoxin [cytosol] -> Digoxin [periplasm] | several | - | - | -
Digoxin diffusion extracellular to periplasm | Digoxin [extracellular space] <-> Digoxin [periplasm] | several | - | - | -
Deoxyinosine diffusion extracellular to periplasm | Deoxyinosine [extracellular space] <-> Deoxyinosine [periplasm] | several | - | - | -
deoxyinosine transport in via proton symport, periplasmatic | Deoxyinosine [periplasm] + H+ [periplasm] -> Deoxyinosine [cytosol] + H+ [cytosol] | several | - | - | -
Deleobuvir Glucuronide diffusion extracellular to periplasm | Deleobuvir Glucuronide [extracellular space] <-> Deleobuvir Glucuronide [periplasm] | several | - | - | -
Glucuronate transport in via proton symport Deleobuvir Glucuronide, periplasmatic | Deleobuvir Glucuronide [periplasm] + H+ [periplasm] -> Deleobuvir Glucuronide [cytosol] + H+ [cytosol] | several | - | - | -
beta-glucuronidase reaction product export Deleobuvir, periplasmatic | Deleobuvir [cytosol] -> Deleobuvir [periplasm] | several | - | - | -
Deleobuvir diffusion extracellular to periplasm | Deleobuvir [extracellular space] <-> Deleobuvir [periplasm] | several | - | - | -
Dimethylamine diffusion extracellular to periplasm | Dimethylamine [extracellular space] <-> Dimethylamine [periplasm] | several | - | - | -
Dimethylamine transport via proton symport, reversible, periplasmatic | Dimethylamine [periplasm] + H+ [periplasm] <-> Dimethylamine [cytosol] + H+ [cytosol] | several | - | - | -
Dimethyl sulfoxide diffusion extracellular to periplasm | Dimethyl sulfoxide [extracellular space] <-> Dimethyl sulfoxide [periplasm] | several | - | - | -
Dimethyl sulfide diffusion extracellular to periplasm | Dimethyl sulfide [extracellular space] <-> Dimethyl sulfide [periplasm] | several | - | - | -
beta-glucuronidase reaction product export 5-O-Desmethyl Donepezil, periplasmatic | 5-O-Desmethyl Donepezil [cytosol] -> 5-O-Desmethyl Donepezil [periplasm] | several | - | - | -
5-O-Desmethyl Donepezil diffusion extracellular to periplasm | 5-O-Desmethyl Donepezil [extracellular space] <-> 5-O-Desmethyl Donepezil [periplasm] | several | - | - | -
beta-glucuronidase reaction product export 6-O-Desmethyldonepezil, periplasmatic | 6-O-Desmethyldonepezil [cytosol] -> 6-O-Desmethyldonepezil [periplasm] | several | - | - | -
6-O-Desmethyldonepezil diffusion extracellular to periplasm | 6-O-Desmethyldonepezil [extracellular space] <-> 6-O-Desmethyldonepezil [periplasm] | several | - | - | -
Donepezil Metabolite M11 diffusion extracellular to periplasm | Donepezil Metabolite M11 [extracellular space] <-> Donepezil Metabolite M11 [periplasm] | several | - | - | -
Glucuronate transport in via proton symport Donepezil Metabolite M11, periplasmatic | Donepezil Metabolite M11 [periplasm] + H+ [periplasm] -> Donepezil Metabolite M11 [cytosol] + H+ [cytosol] | several | - | - | -
Donepezil Metabolite M12 diffusion extracellular to periplasm | Donepezil Metabolite M12 [extracellular space] <-> Donepezil Metabolite M12 [periplasm] | several | - | - | -
Glucuronate transport in via proton symport Donepezil Metabolite M12, periplasmatic | Donepezil Metabolite M12 [periplasm] + H+ [periplasm] -> Donepezil Metabolite M12 [cytosol] + H+ [cytosol] | several | - | - | -
Donepezil Metabolite M13 diffusion extracellular to periplasm | Donepezil Metabolite M13 [extracellular space] <-> Donepezil Metabolite M13 [periplasm] | several | - | - | -
Glucuronate transport in via proton symport Donepezil Metabolite M13, periplasmatic | Donepezil Metabolite M13 [periplasm] + H+ [periplasm] -> Donepezil Metabolite M13 [cytosol] + H+ [cytosol] | several | - | - | -
Donepezil Metabolite M14 diffusion extracellular to periplasm | Donepezil Metabolite M14 [extracellular space] <-> Donepezil Metabolite M14 [periplasm] | several | - | - | -
Glucuronate transport in via proton symport Donepezil Metabolite M14, periplasmatic | Donepezil Metabolite M14 [periplasm] + H+ [periplasm] -> Donepezil Metabolite M14 [cytosol] + H+ [cytosol] | several | - | - | -
beta-glucuronidase reaction product export Donepezil Metabolite M9, periplasmatic | Donepezil Metabolite M9 [cytosol] -> Donepezil Metabolite M9 [periplasm] | several | - | - | -
Donepezil Metabolite M9 diffusion extracellular to periplasm | Donepezil Metabolite M9 [extracellular space] <-> Donepezil Metabolite M9 [periplasm] | several | - | - | -
Etravarine Dihydroxylated Glucuronide diffusion extracellular to periplasm | Etravarine Dihydroxylated Glucuronide [extracellular space] <-> Etravarine Dihydroxylated Glucuronide [periplasm] | several | - | - | -
Glucuronate transport in via proton symport Etravarine Dihydroxylated Glucuronide, periplasmatic | Etravarine Dihydroxylated Glucuronide [periplasm] + H+ [periplasm] -> Etravarine Dihydroxylated Glucuronide [cytosol] + H+ [cytosol] | several | - | - | -
beta-glucuronidase reaction product export Etravarine Dihydroxylated (M4  M5  M6), periplasmatic | Etravarine Dihydroxylated (M4, M5, M6) [cytosol] -> Etravarine Dihydroxylated (M4, M5, M6) [periplasm] | several | - | - | -
Etravarine Dihydroxylated (M4, M5, M6) diffusion extracellular to periplasm | Etravarine Dihydroxylated (M4, M5, M6) [extracellular space] <-> Etravarine Dihydroxylated (M4, M5, M6) [periplasm] | several | - | - | -
Dihydroxyvoriconazole Glucuronide diffusion extracellular to periplasm | Dihydroxyvoriconazole Glucuronide [extracellular space] <-> Dihydroxyvoriconazole Glucuronide [periplasm] | several | - | - | -
Glucuronate transport in via proton symport Dihydroxyvoriconazole Glucuronide, periplasmatic | Dihydroxyvoriconazole Glucuronide [periplasm] + H+ [periplasm] -> Dihydroxyvoriconazole Glucuronide [cytosol] + H+ [cytosol] | several | - | - | -
beta-glucuronidase reaction product export Dihydroxyvoriconazole, periplasmatic | Dihydroxyvoriconazole [cytosol] -> Dihydroxyvoriconazole [periplasm] | several | - | - | -
Dihydroxyvoriconazole diffusion extracellular to periplasm | Dihydroxyvoriconazole [extracellular space] <-> Dihydroxyvoriconazole [periplasm] | several | - | - | -
2-deoxy-D-ribose diffusion extracellular to periplasm | 2-deoxy-D-ribose [extracellular space] <-> 2-deoxy-D-ribose [periplasm] | several | - | - | -
Deoxyribose transport via ABC system, periplasmatic | ATP [cytosol] + 2-deoxy-D-ribose [periplasm] + H2O [cytosol] -> ADP [cytosol] + 2-deoxy-D-ribose [cytosol] + H+ [cytosol] + phosphate [cytosol] | several | - | - | -
Deoxyuridine diffusion extracellular to periplasm | Deoxyuridine [extracellular space] <-> Deoxyuridine [periplasm] | several | - | - | -
deoxyuridine transport in via proton symport, periplasmatic | Deoxyuridine [periplasm] + H+ [periplasm] -> Deoxyuridine [cytosol] + H+ [cytosol] | several | - | - | -
Dextrorphan O-Glucuronide diffusion extracellular to periplasm | Dextrorphan O-Glucuronide [extracellular space] <-> Dextrorphan O-Glucuronide [periplasm] | several | - | - | -
Glucuronate transport in via proton symport Dextrorphan O-Glucuronide, periplasmatic | Dextrorphan O-Glucuronide [periplasm] + H+ [periplasm] -> Dextrorphan O-Glucuronide [cytosol] + H+ [cytosol] | several | - | - | -
beta-glucuronidase reaction product export Dextrorphan, periplasmatic | Dextrorphan [cytosol] -> Dextrorphan [periplasm] | several | - | - | -
Dextrorphan diffusion extracellular to periplasm | Dextrorphan [extracellular space] <-> Dextrorphan [periplasm] | several | - | - | -
Efavirenz Glucuronide diffusion extracellular to periplasm | Efavirenz Glucuronide [extracellular space] <-> Efavirenz Glucuronide [periplasm] | several | - | - | -
Glucuronate transport in via proton symport Efavirenz Glucuronide, periplasmatic | Efavirenz Glucuronide [periplasm] + H+ [periplasm] -> Efavirenz Glucuronide [cytosol] + H+ [cytosol] | several | - | - | -
beta-glucuronidase reaction product export Efavirenz, periplasmatic | Efavirenz [cytosol] -> Efavirenz [periplasm] | several | - | - | -
Efavirenz diffusion extracellular to periplasm | Efavirenz [extracellular space] <-> Efavirenz [periplasm] | several | - | - | -
Eltrombopag Glucuronide (M2) diffusion extracellular to periplasm | Eltrombopag Glucuronide (M2) [extracellular space] <-> Eltrombopag Glucuronide (M2) [periplasm] | several | - | - | -
Glucuronate transport in via proton symport Eltrombopag Glucuronide (M2), periplasmatic | Eltrombopag Glucuronide (M2) [periplasm] + H+ [periplasm] -> Eltrombopag Glucuronide (M2) [cytosol] + H+ [cytosol] | several | - | - | -
Eltrombopag M3 (Glucuronide Conjugate) diffusion extracellular to periplasm | Eltrombopag M3 (Glucuronide Conjugate) [extracellular space] <-> Eltrombopag M3 (Glucuronide Conjugate) [periplasm] | several | - | - | -
Glucuronate transport in via proton symport Eltrombopag M3 (Glucuronide Conjugate), periplasmatic | Eltrombopag M3 (Glucuronide Conjugate) [periplasm] + H+ [periplasm] -> Eltrombopag M3 (Glucuronide Conjugate) [cytosol] + H+ [cytosol] | several | - | - | -
Eltrombopag M4 (Glucuronide Conjugate) diffusion extracellular to periplasm | Eltrombopag M4 (Glucuronide Conjugate) [extracellular space] <-> Eltrombopag M4 (Glucuronide Conjugate) [periplasm] | several | - | - | -
Glucuronate transport in via proton symport Eltrombopag M4 (Glucuronide Conjugate), periplasmatic | Eltrombopag M4 (Glucuronide Conjugate) [periplasm] + H+ [periplasm] -> Eltrombopag M4 (Glucuronide Conjugate) [cytosol] + H+ [cytosol] | several | - | - | -
beta-glucuronidase reaction product export Eltrombopag, periplasmatic | Eltrombopag [cytosol] -> Eltrombopag [periplasm] | several | - | - | -
Eltrombopag diffusion extracellular to periplasm | Eltrombopag [extracellular space] <-> Eltrombopag [periplasm] | several | - | - | -
17beta-estradiol 3-glucosiduronic acid diffusion extracellular to periplasm | 17beta-estradiol 3-glucosiduronic acid [extracellular space] <-> 17beta-estradiol 3-glucosiduronic acid [periplasm] | several | - | - | -
Glucuronate transport in via proton symport estradiol-17-glucuronide, periplasmatic | 17beta-estradiol 3-glucosiduronic acid [periplasm] + H+ [periplasm] -> 17beta-estradiol 3-glucosiduronic acid [cytosol] + H+ [cytosol] | several | - | - | -
beta-glucuronidase reaction product export estradiol, periplasmatic | Estradiol c [cytosol] -> Estradiol c [periplasm] | several | - | - | -
estradiol diffusion extracellular to periplasm | Estradiol c [extracellular space] <-> Estradiol c [periplasm] | several | - | - | -
16-Glucuronide-estriol diffusion extracellular to periplasm | 16-Glucuronide-estriol [extracellular space] <-> 16-Glucuronide-estriol [periplasm] | several | - | - | -
Glucuronate transport in via proton symport estriol-16-glucuronide, periplasmatic | 16-Glucuronide-estriol [periplasm] + H+ [periplasm] -> 16-Glucuronide-estriol [cytosol] + H+ [cytosol] | several | - | - | -
beta-glucuronidase reaction product export estriol, periplasmatic | Estriol c [cytosol] -> Estriol c [periplasm] | several | - | - | -
estriol diffusion extracellular to periplasm | Estriol c [extracellular space] <-> Estriol c [periplasm] | several | - | - | -
estrone 3-glucosiduronic acid diffusion extracellular to periplasm | estrone 3-glucosiduronic acid [extracellular space] <-> estrone 3-glucosiduronic acid [periplasm] | several | - | - | -
Glucuronate transport in via proton symport Estrone-3-glucuronide, periplasmatic | estrone 3-glucosiduronic acid [periplasm] + H+ [periplasm] -> estrone 3-glucosiduronic acid [cytosol] + H+ [cytosol] | several | - | - | -
estrone diffusion extracellular to periplasm | Estrone cytosol [extracellular space] <-> Estrone cytosol [periplasm] | several | - | - | -
beta-glucuronidase reaction product export estrone, periplasmatic | Estrone cytosol [cytosol] -> Estrone cytosol [periplasm] | several | - | - | -
etha[c] diffusion extracellular to periplasm | Ethanolamine [extracellular space] <-> Ethanolamine [periplasm] | several | - | - | -
Ethanolamine transport in via proton symport, periplasmatic | Ethanolamine [periplasm] + H+ [periplasm] -> Ethanolamine [cytosol] + H+ [cytosol] | several | - | - | -
ethanesulfonate diffusion extracellular to periplasm | ethanesulfonate [extracellular space] <-> ethanesulfonate [periplasm] | several | - | - | -
ethanesulfonate transport via ABC system, periplasmatic | ATP [cytosol] + ethanesulfonate [periplasm] + H2O [cytosol] -> ADP [cytosol] + ethanesulfonate [cytosol] + H+ [cytosol] + phosphate [cytosol] | several | - | - | -
ethanol diffusion extracellular to periplasm | Ethanol [extracellular space] <-> Ethanol [periplasm] | several | - | - | -
ethanol reversible transport via proton symport, periplasmatic | Ethanol [periplasm] + H+ [periplasm] <-> Ethanol [cytosol] + H+ [cytosol] | several | - | - | -
Ezetimibe Glucuronide diffusion extracellular to periplasm | Ezetimibe Glucuronide [extracellular space] <-> Ezetimibe Glucuronide [periplasm] | several | - | - | -
Glucuronate transport in via proton symport Ezetimibe Glucuronide, periplasmatic | Ezetimibe Glucuronide [periplasm] + H+ [periplasm] -> Ezetimibe Glucuronide [cytosol] + H+ [cytosol] | several | - | - | -
beta-glucuronidase reaction product export Ezetimibe, periplasmatic | Ezetimibe [cytosol] -> Ezetimibe [periplasm] | several | - | - | -
Ezetimibe diffusion extracellular to periplasm | Ezetimibe [extracellular space] <-> Ezetimibe [periplasm] | several | - | - | -
formaldehyde diffusion extracellular to periplasm | formaldehyde [extracellular space] <-> formaldehyde [periplasm] | several | - | - | -
Free Diffusion, periplasmatic | formaldehyde [periplasm] <-> formaldehyde [cytosol] | several | - | - | -
5-Fluorocytosine diffusion extracellular to periplasm | 5-Fluorocytosine [extracellular space] <-> 5-Fluorocytosine [periplasm] | several | - | - | -
5-fluorocytosine transport via Faciliated Diffusion, periplasmatic | 5-Fluorocytosine [periplasm] <-> 5-Fluorocytosine [cytosol] | several | - | - | -
Fe2+ diffusion extracellular to periplasm | Fe2+ [extracellular space] <-> Fe2+ [periplasm] | several | - | - | -
iron (II) transport via ABC system, periplasmatic | ATP [cytosol] + Fe2+ [periplasm] + H2O [cytosol] -> ADP [cytosol] + Fe2+ [cytosol] + H+ [cytosol] + phosphate [cytosol] | several | - | - | -
Fe3+ diffusion extracellular to periplasm | Fe3+ [extracellular space] <-> Fe3+ [periplasm] | several | - | - | -
iron (III) transport via ABC system, periplasmatic | ATP [cytosol] + Fe3+ [periplasm] + H2O [cytosol] -> ADP [cytosol] + Fe3+ [cytosol] + H+ [cytosol] + phosphate [cytosol] | several | 3.6.3.30 | - | -
iron III transport, periplasmatic | Fe3+ [periplasm] -> Fe3+ [cytosol] | several | - | - | -
Ferrichrome diffusion extracellular to periplasm | Ferrichrome [extracellular space] <-> Ferrichrome [periplasm] | several | - | - | -
Ferrichrome transport via ABC module, periplasmatic | ATP [cytosol] + Ferrichrome [periplasm] + H2O [cytosol] -> ADP [cytosol] + Ferrichrome [cytosol] + H+ [cytosol] + phosphate [cytosol] | several | 3.6.3.34 | - | -
Folate secretion, periplasmatic | Folate [cytosol] -> Folate [periplasm] | several | - | - | -
Folate diffusion extracellular to periplasm | Folate [extracellular space] <-> Folate [periplasm] | several | - | - | -
Formate diffusion extracellular to periplasm | Formate [extracellular space] <-> Formate [periplasm] | several | - | - | -
formate transport in via proton symport, periplasmatic | Formate [periplasm] + H+ [periplasm] <-> Formate [cytosol] + H+ [cytosol] | several | - | - | -
D-Fructuronate diffusion extracellular to periplasm | D-Fructuronate [extracellular space] <-> D-Fructuronate [periplasm] | several | - | - | -
D-fructuronate transport via proton symport, reversible, periplasmatic | D-Fructuronate [periplasm] + H+ [periplasm] <-> D-Fructuronate [cytosol] + H+ [cytosol] | several | - | - | -
D-Fructose diffusion extracellular to periplasm | D-Fructose [extracellular space] <-> D-Fructose [periplasm] | several | - | - | -
D-fructose transport via PEP:Pyr PTS, periplasmatic | D-Fructose [periplasm] + Phosphoenolpyruvate [cytosol] -> D-Fructose 1-phosphate [cytosol] + Pyruvate [cytosol] | several | - | - | -
L-Fucose 1-phosphate diffusion extracellular to periplasm | L-Fucose 1-phosphate [extracellular space] <-> L-Fucose 1-phosphate [periplasm] | several | - | - | -
Fucose 1-phosphate transport via phosphate antiport, periplasmatic | L-Fucose 1-phosphate [periplasm] + 2 phosphate [cytosol] <-> L-Fucose 1-phosphate [cytosol] + 2 phosphate [periplasm] | several | - | - | -
Fumarate diffusion extracellular to periplasm | Fumarate [extracellular space] <-> Fumarate [periplasm] | several | - | - | -
Fumarate transport via proton symport (2 H), periplasmatic | Fumarate [periplasm] + 2 H+ [periplasm] -> Fumarate [cytosol] + 2 H+ [cytosol] | several | - | - | -
Fumarate transport via diffusion, periplasmatic | Fumarate [cytosol] <-> Fumarate [periplasm] | several | - | - | -
fumarate irreversible transport via symport, periplasmatic | Fumarate [periplasm] + H+ [periplasm] -> Fumarate [cytosol] + H+ [cytosol] | several | - | - | -
fluvstatin-glucuronide diffusion extracellular to periplasm | fluvstatin-glucuronide [extracellular space] <-> fluvstatin-glucuronide [periplasm] | several | - | - | -
Glucuronate transport in via proton symport fluvstatin-glucuronide, periplasmatic | fluvstatin-glucuronide [periplasm] + H+ [periplasm] -> fluvstatin-glucuronide [cytosol] + H+ [cytosol] | several | - | - | -
des-isopropyl-dihydro-fluvastatin-tetranor-glucuronide diffusion extracellular to periplasm | des-isopropyl-dihydro-fluvastatin-tetranor-glucuronide [extracellular space] <-> des-isopropyl-dihydro-fluvastatin-tetranor-glucuronide [periplasm] | several | - | - | -
Glucuronate transport in via proton symport des-isopropyl-dihydro-fluvastatin-tetranor-glucuronide, periplasmatic | des-isopropyl-dihydro-fluvastatin-tetranor-glucuronide [periplasm] + H+ [periplasm] -> des-isopropyl-dihydro-fluvastatin-tetranor-glucuronide [cytosol] + H+ [cytosol] | several | - | - | -
beta-glucuronidase reaction product export des-isopropyl-dihydro-fluvastatin-tetranor, periplasmatic | des-isopropyl-dihydro-fluvastatin-tetranor [cytosol] -> des-isopropyl-dihydro-fluvastatin-tetranor [periplasm] | several | - | - | -
des-isopropyl-dihydro-fluvastatin-tetranor diffusion extracellular to periplasm | des-isopropyl-dihydro-fluvastatin-tetranor [extracellular space] <-> des-isopropyl-dihydro-fluvastatin-tetranor [periplasm] | several | - | - | -
beta-glucuronidase reaction product export fluvastatin, periplasmatic | fluvastatin [cytosol] -> fluvastatin [periplasm] | several | - | - | -
fluvastatin diffusion extracellular to periplasm | fluvastatin [extracellular space] <-> fluvastatin [periplasm] | several | - | - | -
D-Glucose 6-phosphate diffusion extracellular to periplasm | D-Glucose 6-phosphate [extracellular space] <-> D-Glucose 6-phosphate [periplasm] | several | - | - | -
Glucose-6-phosphate transport via phosphate antiport, periplasmatic | D-Glucose 6-phosphate [periplasm] + 2 phosphate [cytosol] -> D-Glucose 6-phosphate [cytosol] + 2 phosphate [periplasm] | several | - | - | -
D-Galactonate diffusion extracellular to periplasm | D-Galactonate [extracellular space] <-> D-Galactonate [periplasm] | several | - | - | -
D-galactonate transport via proton symport, reversible, periplasmatic | D-Galactonate [periplasm] + H+ [periplasm] <-> D-Galactonate [cytosol] + H+ [cytosol] | several | - | - | -
D-Galactarate diffusion extracellular to periplasm | D-Galactarate [extracellular space] <-> D-Galactarate [periplasm] | several | - | - | -
galactarate transport in via proton symport, periplasmatic | D-Galactarate [periplasm] + H+ [periplasm] <-> D-Galactarate [cytosol] + H+ [cytosol] | several | - | - | -
galactitol diffusion extracellular to periplasm | galactitol [extracellular space] <-> galactitol [periplasm] | several | - | - | -
Galactitol transport via PEP:Pyr PTS, periplasmatic | galactitol [periplasm] + Phosphoenolpyruvate [cytosol] -> Galactitol 1-phosphate [cytosol] + Pyruvate [cytosol] | several | - | - | -
galacturonate transport in via proton symport, periplasmatic | D-Galacturonate [cytosol] + H+ [cytosol] <-> D-Galacturonate [periplasm] + H+ [periplasm] | several | - | - | -
D-Galacturonate diffusion extracellular to periplasm | D-Galacturonate [extracellular space] <-> D-Galacturonate [periplasm] | several | - | - | -
D-Galactose diffusion extracellular to periplasm | D-Galactose [extracellular space] <-> D-Galactose [periplasm] | several | - | - | -
D-galactose transport via ABC system, periplasmatic | ATP [cytosol] + D-Galactose [periplasm] + H2O [cytosol] -> ADP [cytosol] + D-Galactose [cytosol] + H+ [cytosol] + phosphate [cytosol] | several | 3.6.3.17 | - | -
Galactose Transport (Uniport), periplasmatic | D-Galactose [periplasm] <-> D-Galactose [cytosol] | several | - | - | -
D-Galactose Transport via Proton Symport, periplasmatic | D-Galactose [periplasm] + 2 H+ [periplasm] -> D-Galactose [cytosol] + 2 H+ [cytosol] | several | - | - | -
D-Glucosamine diffusion extracellular to periplasm | D-Glucosamine [extracellular space] <-> D-Glucosamine [periplasm] | several | - | - | -
D-glucosamine transport via PEP:Pyr PTS, periplasmatic | D-Glucosamine [periplasm] + Phosphoenolpyruvate [cytosol] -> D-Glucosamine 6-phosphate [cytosol] + Pyruvate [cytosol] | several | - | - | -
gamma-butyrobetaine transport, periplasmatic | gamma-butyrobetaine [cytosol] -> gamma-butyrobetaine [periplasm] | several | - | - | -
Glycocholate diffusion extracellular to periplasm | glycocholate [extracellular space] <-> glycocholate [periplasm] | several | - | - | -
glucuronide-conjugate of 3-methoxy-acetaminophen diffusion extracellular to periplasm | glucuronide-conjugate of 3-methoxy-acetaminophen [extracellular space] <-> glucuronide-conjugate of 3-methoxy-acetaminophen [periplasm] | several | - | - | -
Glucuronate transport in via proton symport glucuronide-conjugate of 3-methoxy-acetaminophen, periplasmatic | glucuronide-conjugate of 3-methoxy-acetaminophen [periplasm] + H+ [periplasm] -> glucuronide-conjugate of 3-methoxy-acetaminophen [cytosol] + H+ [cytosol] | several | - | - | -
D-gluconate diffusion extracellular to periplasm | D-gluconate [extracellular space] <-> D-gluconate [periplasm] | several | - | - | -
D-gluconate transport via proton symport, reversible, periplasmatic | D-gluconate [periplasm] + H+ [periplasm] <-> D-gluconate [cytosol] + H+ [cytosol] | several | - | - | -
D-glucarate(2-) diffusion extracellular to periplasm | D-glucarate(2-) [extracellular space] <-> D-glucarate(2-) [periplasm] | several | - | - | -
glucarate transport in via proton symport, periplasmatic | D-glucarate(2-) [periplasm] + H+ [periplasm] <-> D-glucarate(2-) [cytosol] + H+ [cytosol] | several | - | - | -
D-glucuronate diffusion extracellular to periplasm | D-glucuronate [extracellular space] <-> D-glucuronate [periplasm] | several | - | - | -
glucuronate transport in via proton symport, periplasmatic | D-glucuronate [periplasm] + H+ [periplasm] <-> D-glucuronate [cytosol] + H+ [cytosol] | several | - | - | -
D-glucose diffusion extracellular to periplasm | D-glucose [extracellular space] <-> D-glucose [periplasm] | several | - | - | -
D-glucose transport via ABC system, periplasmatic | ATP [cytosol] + D-glucose [periplasm] + H2O [cytosol] -> ADP [cytosol] + D-glucose [cytosol] + H+ [cytosol] + phosphate [cytosol] | several | 3.6.3.17 | - | -
D-glucose transport via PEP:Pyr PTS, periplasmatic | D-glucose [periplasm] + Phosphoenolpyruvate [cytosol] -> D-Glucose 6-phosphate [cytosol] + Pyruvate [cytosol] | several | - | - | -
L-glutamine diffusion extracellular to periplasm | L-glutamine [extracellular space] <-> L-glutamine [periplasm] | several | - | - | -
L-glutamine transport via ABC system, periplasmatic | ATP [cytosol] + L-glutamine [periplasm] + H2O [cytosol] -> ADP [cytosol] + L-glutamine [cytosol] + H+ [cytosol] + phosphate [cytosol] | several | 3.6.3.21 | - | -
L-glutamine reversible transport via proton symport, periplasmatic | L-glutamine [periplasm] + H+ [periplasm] <-> L-glutamine [cytosol] + H+ [cytosol] | several | - | - | -
Galantamine Glucuronide diffusion extracellular to periplasm | Galantamine Glucuronide [extracellular space] <-> Galantamine Glucuronide [periplasm] | several | - | - | -
Glucuronate transport in via proton symport Galantamine Glucuronide, periplasmatic | Galantamine Glucuronide [periplasm] + H+ [periplasm] -> Galantamine Glucuronide [cytosol] + H+ [cytosol] | several | - | - | -
beta-glucuronidase reaction product export Galantamine, periplasmatic | Galantamine [cytosol] -> Galantamine [periplasm] | several | - | - | -
Galantamine diffusion extracellular to periplasm | Galantamine [extracellular space] <-> Galantamine [periplasm] | several | - | - | -
L-glutamate diffusion extracellular to periplasm | L-glutamate [extracellular space] <-> L-glutamate [periplasm] | several | - | - | -
L-glutamate transport via ABC system, periplasmatic | ATP [cytosol] + L-glutamate [periplasm] + H2O [cytosol] -> ADP [cytosol] + L-glutamate [cytosol] + H+ [cytosol] + phosphate [cytosol] | several | 3.6.3.21 | - | -
L-glutamate transport in via proton symport, periplasmatic | L-glutamate [periplasm] + H+ [periplasm] -> L-glutamate [cytosol] + H+ [cytosol] | several | - | - | -
Major Facilitator (Mfs) Tcdb:2.A.18.6.3, periplasmatic | L-glutamate [periplasm] + Sodium [periplasm] -> L-glutamate [cytosol] + Sodium [cytosol] | several | - | - | -
Glycyl-L-asparagine diffusion extracellular to periplasm | Glycyl-L-asparagine [extracellular space] <-> Glycyl-L-asparagine [periplasm] | several | - | - | -
Glycyl-L-asparagine transport via ABC system, periplasmatic | ATP [cytosol] + Glycyl-L-asparagine [periplasm] + H2O [cytosol] -> ADP [cytosol] + Glycyl-L-asparagine [cytosol] + H+ [cytosol] + phosphate [cytosol] | several | - | - | -
Glycyl-L-aspartate diffusion extracellular to periplasm | Glycyl-L-aspartate [extracellular space] <-> Glycyl-L-aspartate [periplasm] | several | - | - | -
Glycyl-L-aspartate transport via ABC system, periplasmatic | ATP [cytosol] + Glycyl-L-aspartate [periplasm] + H2O [cytosol] -> ADP [cytosol] + Glycyl-L-aspartate [cytosol] + H+ [cytosol] + phosphate [cytosol] | several | - | - | -

Subsystem: Transport, periplasmatic